One subsystem of Gut microbiome atlas model msp_1311, a genome-scale metabolic model of Methanosphaera stadtmanae (metagenomic species pangenome msp_1311): 8 reactions.
The model file names no subsystems; reactions are grouped by the subsystem or pathway that their identifiers have in BiGG, VMH, KEGG or MetaCyc, so a group may be only a fragment of its pathway.

reaction | equation | compartment | EC | gene rule | PMID
ATP:D-glucose 6-phosphotransferase | ATP + D-Mannose → ADP + D-mannose-6-phosphate | cytosol | 2.7.1.1, 2.7.1.7 | - | -
D-Mannose 6-phosphate 1,6-phosphomutase | D-mannose-6-phosphate ⇌ D-Mannose1-phosphate | cytosol | 5.4.2.8 | - | -
GTP:alpha-D-mannose-1-phosphate guanylyltransferase | GTP + D-Mannose1-phosphate ⇌ PPi + GDP-mannose | cytosol | 2.7.7.13 | - | -
GDPmannose 4,6-hydro-lyase | GDP-mannose → H2O + GDP-4-dehydro-D-rhamnose | cytosol | 4.2.1.47 | - | -
GDP-6-deoxy-D-mannose:NAD+ 4-oxidoreductase | NADH + H+ + GDP-4-dehydro-D-rhamnose → NAD + GDP-D-rhamnose | cytosol | 1.1.1.187, 1.1.1.281 | - | -
GDP-6-deoxy-D-mannose:NADP+ 4-oxidoreductase | NADP + GDP-D-rhamnose ⇌ NADPH + H+ + GDP-4-dehydro-D-rhamnose | cytosol | 1.1.1.187, 1.1.1.281 | - | -
L-Fuculose-1-phosphate lactaldehyde-lyase | L-Fuculose1-phosphate ⇌ Glycerone-phosphate + L-Lactaldehyde | cytosol | 4.1.2.17 | - | -
D-Fructose 1-phosphate D-glyceraldehyde-3-phosphate-lyase | D-fructose-1-phosphate → Glycerone-phosphate + D-Glyceraldehyde | cytosol | 4.1.2.13 | - | -

Subsystem: Fructose and mannose metabolism